ijo1366_netrxn_irreversible (dmccloskey/SBaaS): Valine, Leucine, and Isoleucine Metabolism
Organism: Escherichia coli str. K-12 substr. MG1655
18 reactions and 10 genes.

1. L-threonine deaminase (THRD_L), EC 4.3.1.19
   L-Threonine => 2-Oxobutanoate + Ammonium  (cytoplasm)
   Genes: tdcB [b3117] or ilvA [b3772]

2. 2obut_and_pyr_to_3mop
   Pyruvate + 2-Oxobutanoate + NADPH + 2 H+ => NADP+ + H2O + (S)-3-Methyl-2-oxopentanoate + CO2  (cytoplasm)

3. ILETA_reverse
   (S)-3-Methyl-2-oxopentanoate + L-Glutamate => L-Isoleucine + 2-Oxoglutarate  (cytoplasm)
   Genes: ilvE [b3770]

4. isoleucine transaminase (ILETA), EC 2.6.1.42
   L-Isoleucine + 2-Oxoglutarate => (S)-3-Methyl-2-oxopentanoate + L-Glutamate  (cytoplasm)
   Genes: ilvE [b3770]

5. leucine transaminase (irreversible) (LEUTAi), EC 2.6.1.42, 2.6.1.6, 2.6.1.67
   4-Methyl-2-oxopentanoate + L-Glutamate => 2-Oxoglutarate + L-Leucine  (cytoplasm)
   Genes: ilvE [b3770] or tyrB [b4054]

6. valine transaminase (VALTA), EC 2.6.1.42, 2.6.1.6
   L-Valine + 2-Oxoglutarate => 3-Methyl-2-oxobutanoate + L-Glutamate  (cytoplasm)
   Genes: ilvE [b3770]

7. 2-isopropylmalate synthase (IPPS), EC 2.3.3.13
   Acetyl-CoA + H2O + 3-Methyl-2-oxobutanoate => H+ + 3-Carboxy-3-hydroxy-4-methylpentanoate + CoA  (cytoplasm)
   Genes: leuA [b0074]

8. IPPMIb_reverse
   3-Carboxy-3-hydroxy-4-methylpentanoate => H2O + 2-Isopropylmaleate  (cytoplasm)
   Genes: leuD [b0071] and leuC [b0072]

9. 2-isopropylmalate hydratase (IPPMIb), EC 4.2.1.33
   H2O + 2-Isopropylmaleate => 3-Carboxy-3-hydroxy-4-methylpentanoate  (cytoplasm)
   Genes: leuD [b0071] and leuC [b0072]

10. IPPMIa_reverse
   H2O + 2-Isopropylmaleate => 3-Carboxy-2-hydroxy-4-methylpentanoate  (cytoplasm)
   Genes: leuD [b0071] and leuC [b0072]

11. 3-isopropylmalate dehydrogenase (IPMD), EC 1.1.1.85
   3-Carboxy-2-hydroxy-4-methylpentanoate + NAD+ => NADH + 3-Carboxy-4-methyl-2-oxopentanoate + H+  (cytoplasm)
   Genes: leuB [b0073]

12. 2-Oxo-4-methyl-3-carboxypentanoate decarboxylation (OMCDC), EC 1.1.1.85
   3-Carboxy-4-methyl-2-oxopentanoate + H+ => 4-Methyl-2-oxopentanoate + CO2  (cytoplasm)
   Genes: none (spontaneous)

13. 3-isopropylmalate dehydratase (IPPMIa), EC 4.2.1.33
   3-Carboxy-2-hydroxy-4-methylpentanoate => H2O + 2-Isopropylmaleate  (cytoplasm)
   Genes: leuD [b0071] and leuC [b0072]

14. Valine-pyruvate aminotransferase (VPAMTr), EC 2.6.1.66
   L-Alanine + 3-Methyl-2-oxobutanoate => Pyruvate + L-Valine  (cytoplasm)
   Genes: avtA [b3572]

15. VPAMTr_reverse
   Pyruvate + L-Valine => 3-Methyl-2-oxobutanoate + L-Alanine  (cytoplasm)
   Genes: avtA [b3572]

16. VALTA_reverse
   3-Methyl-2-oxobutanoate + L-Glutamate => L-Valine + 2-Oxoglutarate  (cytoplasm)
   Genes: ilvE [b3770]

17. pyr_to_23dhmb
   2 Pyruvate + NADPH + 2 H+ => NADP+ + (R)-2,3-Dihydroxy-3-methylbutanoate + CO2  (cytoplasm)

18. dihydroxy-acid dehydratase (2,3-dihydroxy-3-methylbutanoate) (DHAD1), EC 4.2.1.9
   (R)-2,3-Dihydroxy-3-methylbutanoate => 3-Methyl-2-oxobutanoate + H2O  (cytoplasm)
   Genes: ilvD [b3771]